A KEGG organism pathway
Organism: Synechococcus sp. KORDI-49 (Prokaryotes > Bacteria > Cyanobacteriota > Synechococcus)
Genes are placed on KEGG's reference pathway by orthology. The organism may not use every step.

## Reactions
- Glycine => L-Serine. 5,10-Methylenetetrahydrofolate + Glycine + H2O <=> Tetrahydrofolate + L-Serine (R00945, EC 2.1.2.1). Catalysed by glycine hydroxymethyltransferase: KR49_10240.
- L-Serine => Hydroxypyruvate. L-Serine + Glyoxylate <=> Hydroxypyruvate + Glycine (R00588, EC 2.6.1.45). Catalysed by alanine-glyoxylate transaminase / serine-glyoxylate transaminase / serine-pyruvate transaminase: KR49_02915.
- 2-Phospho-D-glycerate <=> Phosphoenolpyruvate. 2-Phospho-D-glycerate <=> Phosphoenolpyruvate + H2O (R00658, EC 4.2.1.11). Catalysed by enolase 1/2/3: eno (KR49_08020).
- Phosphoenolpyruvate => Oxaloacetate. Orthophosphate + Oxaloacetate <=> H2O + Phosphoenolpyruvate + CO2 (R00345, EC 4.1.1.31). Catalysed by phosphoenolpyruvate carboxylase: KR49_11055.
- Acetate <=> Acetyl phosphate. ATP + Acetate <=> ADP + Acetyl phosphate (R00315, EC 2.7.2.1). Catalysed by acetate kinase: KR49_09720.
- Acetate <=> Acetyl-CoA. ATP + Acetate + CoA <=> AMP + Diphosphate + Acetyl-CoA (R00235, EC 6.2.1.1). Catalysed by acetyl-CoA synthetase: KR49_03230.
- (2R)-O-Phospho-3-sulfolactate => (2R)-3-Sulfolactate. (2R)-O-Phospho-3-sulfolactate + H2O <=> (2R)-3-Sulfolactate + Orthophosphate (R05789, EC 3.1.3.71). Catalysed by 2-phosphosulfolactate phosphatase: KR49_03260.
- Glycerone phosphate <=> D-Fructose 1,6-bisphosphate. D-Fructose 1,6-bisphosphate <=> Glycerone phosphate + D-Glyceraldehyde 3-phosphate (R01068, EC 4.1.2.13). Catalysed by fructose-bisphosphate aldolase, class II: KR49_04435.
- D-Fructose 1,6-bisphosphate => D-Fructose 6-phosphate. D-Fructose 1,6-bisphosphate + H2O <=> D-Fructose 6-phosphate + Orthophosphate (R00762, EC 3.1.3.11). Catalysed by fructose-1,6-bisphosphatase II / sedoheptulose-1,7-bisphosphatase: glpX (KR49_02735).
- 3-Phospho-D-glycerate => 3-Phosphonooxypyruvate. 3-Phospho-D-glycerate + NAD+ <=> 3-Phosphonooxypyruvate + NADH + H+ (R01513, EC 1.1.1.95). Catalysed by D-3-phosphoglycerate dehydrogenase / 2-oxoglutarate reductase: KR49_06085.
- L-Serine => 5,10-Methylenetetrahydromethanopterin. L-Serine + 5,6,7,8-Tetrahydromethanopterin <=> 5,10-Methylenetetrahydromethanopterin + Glycine + H2O (R09099, EC 2.1.2.1). Catalysed by glycine hydroxymethyltransferase: KR49_10240.
- 2-Phospho-D-glycerate <=> 3-Phospho-D-glycerate (R01518, EC 5.4.2.12). Catalysed by 2,3-bisphosphoglycerate-independent phosphoglycerate mutase: KR49_06160.

Name of this pathway: Methane metabolism - Synechococcus sp. KORDI-49
KEGG pathway synr00680
Class: Metabolism > Energy metabolism
